One subsystem of Lactobacillus sakei strain RI-394 (Tjmoutinho/Lactobacillus), a genome-scale metabolic model of Latilactobacillus sakei: 19 reactions and 6 genes.
The model file names no subsystems; reactions are grouped by the subsystem or pathway that their identifiers have in BiGG, VMH, KEGG or MetaCyc, so a group may be only a fragment of its pathway.

reaction | equation | compartment | EC | gene rule | PMID
Dodecanoyl-[acyl-carrier protein]:malonyl-CoA C-acyltransferase(decarboxylating, oxoacyl- and enoyl-reducing) | NADH + 2 H+ + (2E)-Dodecenoyl-[acp] → NAD + Dodecanoyl-ACP | cytosol | 1.3.1.9, 2.3.1.86 | 1599__SBML_DOT%SBML_DOT__peg_._986 | -
dodecanoyl-[acyl-carrier-protein]:malonyl-[acyl-carrier-protein] C-acyltransferase (decarboxylating) | Dodecanoyl-ACP + Malonyl-acyl-carrierprotein- → CO2 + 3-oxotetradecanoyl-acp + ACP | cytosol | 2.3.1.179, 2.3.1.180, 2.3.1.41 | 1599__SBML_DOT%SBML_DOT__peg_._992 and 1599__SBML_DOT%SBML_DOT__peg_._996 | -
[Acyl-carrier-protein] acetyltransferase | CoA + H+ + hexadecanoyl-acp ⇌ Palmitoyl-CoA + ACP | cytosol | - | 1599__SBML_DOT%SBML_DOT__peg_._121 or 1599__SBML_DOT%SBML_DOT__peg_._994 | -
Malonyl-CoA:[acyl-carrier-protein] S-malonyltransferase | H+ + Malonyl-CoA + ACP ⇌ CoA + Malonyl-acyl-carrierprotein- | cytosol | 2.3.1.39, 2.3.1.85, 2.3.1.86 | 1599__SBML_DOT%SBML_DOT__peg_._121 or 1599__SBML_DOT%SBML_DOT__peg_._994 | -
butyryl-[acyl-carrier protein]:malonyl-[acyl-carrier-protein] C-acyltransferase (decarboxylating) | Butyryl-ACP + Malonyl-acyl-carrierprotein- → CO2 + 3-Oxohexanoyl-[acp] + ACP | cytosol | 2.3.1.179, 2.3.1.180, 2.3.1.41 | 1599__SBML_DOT%SBML_DOT__peg_._992 and 1599__SBML_DOT%SBML_DOT__peg_._996 | -
acetyl-CoA:[acyl-carrier-protein] S-acetyltransferase | Acetyl-CoA + ACP ⇌ CoA + Acetyl-ACP | cytosol | 2.3.1.179, 2.3.1.180, 2.3.1.38 | 1599__SBML_DOT%SBML_DOT__peg_._992 and 1599__SBML_DOT%SBML_DOT__peg_._996 | -
Acyl-[acyl-carrier-protein]:malonyl-[acyl-carrier-protein] C-acyltransferase (decarboxylating) | Malonyl-acyl-carrierprotein- + Acetyl-ACP → CO2 + Acetoacetyl-ACP + ACP | cytosol | 2.3.1.179, 2.3.1.180, 2.3.1.41 | 1599__SBML_DOT%SBML_DOT__peg_._992 and 1599__SBML_DOT%SBML_DOT__peg_._996 | -
hexanoyl-[acyl-carrier protein]:malonyl-[acyl-carrier-protein] C-acyltransferase (decarboxylating) | H+ + Hexanoyl-ACP + Malonyl-acyl-carrierprotein- → CO2 + 3-oxooctanoyl-acp + ACP | cytosol | 2.3.1.179, 2.3.1.180, 2.3.1.41 | 1599__SBML_DOT%SBML_DOT__peg_._992 and 1599__SBML_DOT%SBML_DOT__peg_._996 | -
Decanoyl-[acyl-carrier protein]:malonyl-[acyl-carrier-protein] C-acyltransferase (decarboxylating) | Decanoyl-ACP + Malonyl-acyl-carrierprotein- → CO2 + 3-oxododecanoyl-acp + ACP | cytosol | 2.3.1.179, 2.3.1.180, 2.3.1.41 | 1599__SBML_DOT%SBML_DOT__peg_._992 and 1599__SBML_DOT%SBML_DOT__peg_._996 | -
Tetradecanoyl-[acyl-carrier protein]:malonyl-[acyl-carrier-protein] C-acyltransferase (decarboxylating) | Myristoyl-ACP + Malonyl-acyl-carrierprotein- → CO2 + 3-oxohexadecanoyl-acp + ACP | cytosol | 2.3.1.179, 2.3.1.180, 2.3.1.41 | 1599__SBML_DOT%SBML_DOT__peg_._992 and 1599__SBML_DOT%SBML_DOT__peg_._996 | -
Octanoyl-[acyl-carrier protein]:malonyl-[acyl-carrier-protein] C-acyltransferase (decarboxylating) | Octanoyl-ACP + Malonyl-acyl-carrierprotein- → CO2 + 3-oxodecanoyl-acp + ACP | cytosol | 2.3.1.179, 2.3.1.180, 2.3.1.41 | 1599__SBML_DOT%SBML_DOT__peg_._992 and 1599__SBML_DOT%SBML_DOT__peg_._996 | -
Decanoyl-[acyl-carrier protein]:malonyl-CoA C-acyltransferase(decarboxylating, oxoacyl- and enoyl-reducing) | NADH + 2 H+ + (2E)-Decenoyl-[acp] → NAD + Decanoyl-ACP | cytosol | 1.3.1.9, 2.3.1.86 | 1599__SBML_DOT%SBML_DOT__peg_._986 | -
Butyryl-[acyl-carrier protein]:malonyl-CoA C-acyltransferase(decarboxylating, oxoacyl- and enoyl-reducing) | NADH + 2 H+ + But-2-enoyl-[acyl-carrier protein] → NAD + Butyryl-ACP | cytosol | 1.3.1.9, 2.3.1.86 | 1599__SBML_DOT%SBML_DOT__peg_._986 | -
rxn07579 | NADH + H+ + (2E)-Octadecenoyl-[acp] ⇌ NAD + Stearoyl-[acyl-carrier protein] | cytosol | 1.3.1.-, 1.3.1.9 | 1599__SBML_DOT%SBML_DOT__peg_._986 | -
Octanoyl-[acyl-carrier protein]:malonyl-CoA C-acyltransferase(decarboxylating, oxoacyl- and enoyl-reducing) | NADH + H+ + (2E)-Octenoyl-[acp] → NAD + Octanoyl-ACP | cytosol | 1.3.1.9, 2.3.1.86 | 1599__SBML_DOT%SBML_DOT__peg_._986 | -
Acetyl-CoA:carbon-dioxide ligase (ADP-forming) | ATP + Acetyl-CoA + H2CO3 ⇌ ADP + Phosphate + H+ + Malonyl-CoA | cytosol | 6.4.1.2 | 1599__SBML_DOT%SBML_DOT__peg_._482 | -
Hexadecanoyl-[acyl-carrier protein]:malonyl-CoA C-acyltransferase(decarboxylating, oxoacyl- and enoyl-reducing) | NADH + H+ + (2E)-Hexadecenoyl-[acp] → NAD + hexadecanoyl-acp | cytosol | 1.3.1.9, 2.3.1.86 | 1599__SBML_DOT%SBML_DOT__peg_._986 | -
Tetradecanoyl-[acyl-carrier protein]:malonyl-CoA C-acyltransferase(decarboxylating, oxoacyl- and enoyl-reducing) | NADH + 2 H+ + (2E)-Tetradecenoyl-[acp] → NAD + Myristoyl-ACP | cytosol | 1.3.1.9, 2.3.1.86 | 1599__SBML_DOT%SBML_DOT__peg_._986 | -
Hexanoyl-[acyl-carrier protein]:malonyl-CoA C-acyltransferase(decarboxylating, oxoacyl- and enoyl-reducing) | NADH + H+ + (2E)-Hexenoyl-[acp] → NAD + Hexanoyl-ACP | cytosol | 1.3.1.9, 2.3.1.86 | 1599__SBML_DOT%SBML_DOT__peg_._986 | -

Genes: 1599__SBML_DOT%SBML_DOT__peg_._992, 1599__SBML_DOT%SBML_DOT__peg_._996, 1599__SBML_DOT%SBML_DOT__peg_._986, 1599__SBML_DOT%SBML_DOT__peg_._121, 1599__SBML_DOT%SBML_DOT__peg_._994, 1599__SBML_DOT%SBML_DOT__peg_._482

Subsystem: Fatty acid biosynthesis